Valine, leucine and isoleucine biosynthesis in Gardnerella vaginalis
Subsystem of 2702.178 (emmamglass/bacterialvaginosis_interactions), a genome-scale metabolic model of Gardnerella vaginalis. It holds 3 reactions and 3 genes.
The model file names no subsystems; reactions are grouped by the subsystem or pathway that their identifiers have in BiGG, VMH, KEGG or MetaCyc, so a group may be only a fragment of its pathway.
The model names genes by KEGG entries, such as gvg:HMPREF0421_20798. These are probably homologs, not this organism's own genes.

reaction | equation | compartment | EC | gene rule | PMID
Valine--Pyruvate Aminotransferase | L-Valine + Pyruvate <-> 3-Methyl-2-oxobutanoate + L-Alanine | cytosol | 2.6.1.66 | gvg:HMPREF0421_20798 or gvh:HMPREF9231_0108 | -
Acetolactate Synthase | Pyruvate + H+ + 2-Oxobutyrate <-> CO2 + 2-Aceto-2-hydroxybutanoate | cytosol | 2.2.1.6 | gvh:HMPREF9231_0674 | -
(S)-2-acetolactate pyruvate-lyase (carboxylating) | 2 Pyruvate + H+ -> CO2 + (2S)-2-hydroxy-2-methyl-3-oxobutanoate | cytosol | 2.2.1.6, 4.1.3.18 | gvh:HMPREF9231_0674 | -

Genes: gvg:HMPREF0421_20798, gvh:HMPREF9231_0108, gvh:HMPREF9231_0674